One subsystem of B_xylanisolvens (behzadk/ParaGEM), a genome-scale metabolic model of an organism or community that the file does not name: 6 reactions and 4 genes.
The model file names no subsystems; reactions are grouped by the subsystem or pathway that their identifiers have in BiGG, VMH, KEGG or MetaCyc, so a group may be only a fragment of its pathway.

- H2O + Xylan (4 backbone units, 1 glcur side chain) <=> D-Glucuronate + Xylotetraose in the cytosol. Alpha-glucuronidase, de-branching xylan, encoded by EIY84359_1.
- 3 H2O + Xylotetraose <=> 4 D-Xylose in the cytosol. Exo-xylosidase, encoded by EIY85514_1 or EIY87939_1.
- 2 H2O + Xylotriose <=> 3 D-Xylose in the cytosol. Exo-xylosidase, encoded by EIY85514_1 or EIY87939_1.
- H2O + Xylobiose <=> 2 D-Xylose in the cytosol. Exo-xylosidase, encoded by EIY85514_1 or EIY87939_1.
- H2O + Xylan (12 backbone units, 3 glcur side chain) => Xylan (4 backbone units, 1 glcur side chain) + Xylan (8 backbone units, 2 glcur side chain) in the extracellular space. Xylanase (endo-acting) (extracellular), encoded by EIY84357_1.
- H2O + Xylan (8 backbone units, 2 glcur side chain) => 2 Xylan (4 backbone units, 1 glcur side chain) in the extracellular space. Xylanase (endo-acting) (extracellular), encoded by EIY84357_1.

Subsystem: Xylan Metabolism